Path2Models BMID000000142672: Porphyrin and chlorophyll metabolism
Organism: Sinorhizobium meliloti Rm41
45 reactions and 39 genes.
The model assigns no subsystems; reactions are grouped by the KEGG pathway of their KEGG reaction, so a group may be only a fragment of its pathway. Arrows are two-way because the pipeline did not curate directions.

- H(+) + glycine + succinyl-CoA(5-) ⇌ CoA + CO(2) + 5-aminolevulinate in the intracellular. succinyl-CoA:glycine C-succinyltransferase (decarboxylating) (EC 2.3.1.37), encoded by BN406_02845 or BN406_04785.
- H(+) + 2 H2O + porphobilinogen(1-) ⇌ 2 5-aminolevulinate in the intracellular. 5-aminolevulinate hydro-lyase (adding 5-aminolevulinate and cyclizing; porphobilinogen-forming) (EC 4.2.1.24), encoded by BN406_00939.
- 5-aminolevulinate ⇌ (S)-4-amino-5-oxopentanoic acid zwitterion in the intracellular. (S)-4-Amino-5-oxopentanoate 4,5-aminomutase (EC 5.4.3.8), encoded by BN406_04023 or BN406_06745.
- 2 CO(2) + 2 5'-deoxyadenosine + protoporphyrinogen(2-) + 2 L-methionine zwitterion ⇌ 2 S-adenosyl-L-methionine + coproporphyrinogen III(4-) in the intracellular. coproporphyrinogen-III:S-adenosyl-L-methionine oxidoreductase(decarboxylating) (EC 1.3.99.22), encoded by BN406_00006 or BN406_04410 or BN406_01560.
- H(+) + 2 S-adenosyl-L-homocysteine + dihydrosirohydrochlorin ⇌ 2 S-adenosyl-L-methionine + uroporphyrinogen III(8-) in the intracellular. S-adenosyl-L-methionine:uroporphyrin-III C-methyltransferase (EC 2.1.1.107), encoded by BN406_01200 or BN406_01675 or BN406_05560.
- H(+) + S-adenosyl-L-homocysteine + cobalt-factor III ⇌ S-adenosyl-L-methionine + cobalt-sirohydrochlorin in the intracellular. S-adenosyl-L-methionine:cobalt-factor-II C20-methyltransferase (EC 2.1.1.151), encoded by BN406_02778.
- S-adenosyl-L-homocysteine + cobalt-precorrin 4 ⇌ S-adenosyl-L-methionine + cobalt-precorrin 3 in the intracellular. R05809 (EC 2.1.1.131), encoded by BN406_02777.
- H(+) + S-adenosyl-L-homocysteine + cobalt-precorrin 5 ⇌ S-adenosyl-L-methionine + cobalt-precorrin 4 in the intracellular. cobalt-precorrin-4 methyltransferase (EC 2.1.1.133), encoded by BN406_02774.
- H(+) + precorrin-3A(7-) + S-adenosyl-L-homocysteine ⇌ S-adenosyl-L-methionine + dihydrosirohydrochlorin in the intracellular. S-adenosyl-L-methionine:precorrin-4 C20-methyltransferase (EC 2.1.1.130), encoded by BN406_02778.
- 2 H(+) + precorrin-4(8-) + S-adenosyl-L-homocysteine ⇌ precorrin-3B(7-) + S-adenosyl-L-methionine in the intracellular. S-adenosyl-L-methionine:precorrin-3B C17-methyltransferase (EC 2.1.1.131), encoded by BN406_02777.
- H(+) + precorrin-5(8-) + S-adenosyl-L-homocysteine ⇌ precorrin-4(8-) + S-adenosyl-L-methionine in the intracellular. S-adenosyl-L-methionine:precorrin-4 C11 methyltransferase (EC 2.1.1.133), encoded by BN406_02774.
- 2 H(+) + precorrin-6A + S-adenosyl-L-homocysteine + acetate ⇌ precorrin-5(8-) + S-adenosyl-L-methionine + H2O in the intracellular. R05219 (EC 2.1.1.152), encoded by BN406_02781.
- 2 H(+) + CO(2) + precorrin-8X(7-) + 2 S-adenosyl-L-homocysteine ⇌ 2 S-adenosyl-L-methionine + precorrin-6B in the intracellular. S-Adenosyl-L-methionine:1-precorrin-6Y C5,15-methyltransferase (C-12-decarboxylating) (EC 2.1.1.132), encoded by BN406_02775.
- H(+) + H(+) + precorrin-6A + NADPH ⇌ NADP(+) + precorrin-6B in the intracellular. precorrin-6Y:NADP+ oxidoreductase (EC 1.3.1.54), encoded by BN406_02776.
- H(+) + cobalt-precorrin-6A + NADPH ⇌ NADP(+) + cobalt-dihydro-precorrin 6 in the intracellular. R05812 (EC 1.3.1.54), encoded by BN406_02776.
- H(+) + NADH(2-) + precorrin-3A(7-) + dioxygen ⇌ precorrin-3B(7-) + H2O + NAD(+) in the intracellular. precorrin-3A,NADH:oxygen oxidoreductase (20-hydroxylating) (EC 1.14.13.83), encoded by BN406_02780.
- H(+) + NADH(2-) + sirohydrochlorin ⇌ NAD(+) + dihydrosirohydrochlorin in the intracellular. S-Adenosyl-L-methionine:uroporphyrin-III C-methyltransferase (EC 1.3.1.76, 2.1.1.107), encoded by BN406_01200 or BN406_05560.
- 4 H(+) + uroporphyrinogen III(8-) ⇌ 4 CO(2) + coproporphyrinogen III(4-) in the intracellular. Uroporphyrinogen-III carboxy-lyase (EC 4.1.1.37), encoded by BN406_03136.
- 2 H(+) + dioxygen + coproporphyrinogen III(4-) ⇌ 2 CO(2) + 2 H2O + protoporphyrinogen(2-) in the intracellular. Coproporphyrinogen:oxygen oxidoreductase(decarboxylating) (EC 1.3.3.3), encoded by BN406_01560 or BN406_00006 or BN406_04410.
- 4 H(+) + uroporphyrinogen I ⇌ 4 CO(2) + coproporphyrinogen I in the intracellular. Uroporphyrinogen I carboxy-lyase (EC 4.1.1.37), encoded by BN406_03136.
- H2O + uroporphyrinogen III(8-) ⇌ preuroporphyrinogen(8-) in the intracellular. Hydroxymethylbilane hydro-lyase(cyclizing) (EC 4.2.1.75), encoded by BN406_02936.
- H2O + 4 porphobilinogen(1-) ⇌ 4 NH4(+) + preuroporphyrinogen(8-) in the intracellular. porphobilinogen:(4-[2-carboxyethyl]-3-[carboxymethyl]pyrrol-2-yl)methyltransferase (hydrolysing) (EC 2.5.1.61, 4.2.1.24, 4.3.1.8), encoded by BN406_02935.
- H2O + heme b + Farnesyl diphosphate ⇌ diphosphate(3-) + ferroheme o in the intracellular. protoheme IX farnesyltransferase (EC 2.5.1.-), encoded by BN406_00561.
- ferroheme o ⇌ heme a in the intracellular. R07412, encoded by BN406_00975.
- ATP + L-glutamate + tRNA(Glu) ⇌ diphosphate(3-) + AMP + L-glutamyl-tRNA(Glu) in the intracellular. L-glutamate:tRNA(Glu) ligase (AMP-forming) (EC 6.1.1.17, 6.1.1.24), encoded by BN406_02759.
- H(+) + GTP + adenosylcobinamide phosphate(1-) ⇌ diphosphate(3-) + adenosylcobinamide-GDP in the intracellular. R05222 (EC 2.7.7.62), encoded by BN406_01689.
- H(+) + GMP(3-) + adenosylcobalamin ⇌ adenosylcobinamide-GDP + alpha-ribazole in the intracellular. R05223 (EC 2.7.8.26), encoded by BN406_01618.
- 2 H(+) + heme b ⇌ Fe(2+) + Protoporphyrin in the intracellular. protoheme ferro-lyase (protoporphyrin-forming) (EC 4.99.1.1), encoded by BN406_02661.
- H(+) + 2 H(+) + siroheme ⇌ Fe(2+) + sirohydrochlorin in the intracellular. S-Adenosyl-L-methionine:uroporphyrin-III C-methyltransferase (EC 4.99.1.4), encoded by BN406_01200 or BN406_05560.
- H(+) + precorrin-8X(7-) ⇌ hydrogenobyrinate in the intracellular. Precorrin 8X 11,12-methylmutase (EC 5.4.1.2), encoded by BN406_02779.
- 2 H2O + 2 ATP + 2 L-glutamine zwitterion + hydrogenobyrinate ⇌ 2 H(+) + 2 ADP + 2 L-glutamate + 2 phosphate + hydrogenobyrinate a,c-diamide in the intracellular. R05224 (EC 6.3.5.9), encoded by BN406_01674.
- 2 H(+) + 2 ADP + 2 L-glutamate + 2 phosphate + cob(II)yrinic acid a,c diamide(4-) ⇌ cob(II)yrinate(6-) + 2 H2O + 2 ATP + 2 L-glutamine zwitterion in the intracellular. cobyrinate:L-glutamine amido-ligase (ADP-forming) (EC 6.3.5.11), encoded by BN406_01674.
- cob(II)yrinate(6-) ⇌ cobalt-precorrin-8X in the intracellular. R05814 (EC 5.4.1.2), encoded by BN406_02779.
- 4 H(+) + 4 ADP + adenosylcobyrate + 4 L-glutamate + 4 phosphate ⇌ adenosylcob(III)yrinate a,c-diamide + 4 H2O + 4 ATP + 4 L-glutamine zwitterion in the intracellular. R05225 (EC 6.3.5.10), encoded by BN406_01693.
- H(+) + ATP + Cob(I)yrinate a,c diamide ⇌ adenosylcob(III)yrinate a,c-diamide + triphosphate(4-) in the intracellular. ATP:cob(I)yrinic acid-a,c-diamide Cobeta-adenosyltransferase (EC 2.5.1.17), encoded by BN406_01686.
- H(+) + cob(I)inamide + ATP ⇌ triphosphate(4-) + adenosylcobinamide in the intracellular. ATP:cobinamide Cobeta-adenosyltransferase (EC 2.5.1.17), encoded by BN406_01686.
- H(+) + ADP + adenosylcobinamide phosphate(1-) ⇌ ATP + adenosylcobinamide in the intracellular. R05221 (EC 2.7.1.156), encoded by BN406_01689.
- H(+) + GTP + adenosylcobinamide ⇌ H(+) + GDP(2-) + adenosylcobinamide phosphate(1-) in the intracellular. R06558 (EC 2.7.1.156), encoded by BN406_01689.
- H(+) + ADP + adenosylcobinamide phosphate(1-) + phosphate ⇌ (R)-1-ammoniopropan-2-yl phosphate(1-) + ATP + adenosylcobyrate in the intracellular. adenosylcobyric acid:(R)-1-aminopropan-2-yl phosphate ligase (EC 6.3.1.10), encoded by BN406_01672 or BN406_01673.
- H(+) + adenosylcobinamide + ADP + phosphate ⇌ (2R)-2-hydroxypropylammonium + ATP + adenosylcobyrate in the intracellular. adenosylcobyric acid:(R)-1-aminopropan-2-ol ligase (ADP-forming) (EC 6.3.1.10), encoded by BN406_01672 or BN406_01673.
- H2O + adenosylcobinamide ⇌ (2R)-2-hydroxypropylammonium + adenosylcobyrate in the intracellular. adenosylcobinamide amidohydrolase (EC 3.5.1.90), encoded by BN406_01672 or BN406_01673.
- H2O + ATP + Co(2+) + hydrogenobyrinate a,c-diamide ⇌ 3 H(+) + ADP + phosphate + cob(II)yrinic acid a,c diamide(4-) in the intracellular. hydrogenobyrinic-acid-a,c-diamide:cobalt cobalt-ligase (ADP-forming) (EC 6.6.1.2), encoded by BN406_01687 or BN406_02529 or BN406_02530.
- 2 H(+) + flavin mononucleotide + 2 Cob(I)yrinate a,c diamide ⇌ FMNH2 + 2 cob(II)yrinic acid a,c diamide(4-) in the intracellular. cob(II)yrinic acid-a,c-diamide:FMN oxidoreductase (EC 1.16.8.1), encoded by BN406_01494.
- H(+) + alpha-ribazole 5'-phosphate(2-) + nicotinate ⇌ 5,6-dimethylbenzimidazole + nicotinate beta-D-ribonucleotide in the intracellular. Nicotinate-nucleotide:dimethylbenzimidazole phospho-D-ribosyltransferase (EC 2.4.2.21), encoded by BN406_01617.
- H(+) + acetaldehyde + Cobalt-precorrin 5B ⇌ 2 H(+) + H2O + cobalt-precorrin 5 in the intracellular. cobalt-precorrin 5A acylhydrolase (EC 3.7.1.12), encoded by BN406_01676.

Genes: BN406_02845, BN406_04785, BN406_00006, BN406_04410, BN406_01560, BN406_00561, BN406_02661, BN406_03136, BN406_02936, BN406_01200, BN406_01675, BN406_05560, BN406_02935, BN406_00939, BN406_04023, BN406_06745, BN406_02759, BN406_02778, BN406_02777, BN406_02774, BN406_02776, BN406_02780, BN406_02781, BN406_02779, BN406_01674, BN406_01687, BN406_02529, BN406_02530, BN406_01494, BN406_01686, BN406_01693, BN406_01689, BN406_01618, BN406_01617, BN406_00975, BN406_01672, BN406_01673, BN406_02775, BN406_01676